A KEGG organism pathway
Organism: Lactiplantibacillus plantarum WCFS1 (Prokaryotes > Bacteria > Bacilli > Lactiplantibacillus)
Genes are placed on KEGG's reference pathway by orthology. The organism may not use every step.

[Reaction sequence 1]
(1) 5-Phospho-alpha-D-ribose 1-diphosphate <=> 1-(5-Phospho-D-ribosyl)-ATP. 1-(5-Phospho-D-ribosyl)-ATP + Diphosphate <=> ATP + 5-Phospho-alpha-D-ribose 1-diphosphate (R01071, EC 2.4.2.17). Catalysed by ATP phosphoribosyltransferase: hisG (lp_2560); ATP phosphoribosyltransferase regulatory subunit: hisX (lp_2561).
(2) 1-(5-Phospho-D-ribosyl)-ATP => Phosphoribosyl-AMP. 1-(5-Phospho-D-ribosyl)-ATP + H2O <=> Phosphoribosyl-AMP + Diphosphate (R04035, EC 3.6.1.31). Catalysed by phosphoribosyl-ATP pyrophosphohydrolase: hisE (lp_2552).
(3) Phosphoribosyl-AMP => 5-(5-Phospho-D-ribosylaminoformimino)-1-(5-phosphoribosyl)-imidazole-4-carboxamide. Phosphoribosyl-AMP + H2O <=> 5-(5-Phospho-D-ribosylaminoformimino)-1-(5-phosphoribosyl)-imidazole-4-carboxamide (R04037, EC 3.5.4.19). Catalysed by phosphoribosyl-AMP cyclohydrolase: hisI (lp_2553).
(4) 5-(5-Phospho-D-ribosylaminoformimino)-1-(5-phosphoribosyl)-imidazole-4-carboxamide <=> N-(5'-Phospho-D-1'-ribulosylformimino)-5-amino-1-(5''-phospho-D-ribosyl)-4-imidazolecarboxamide (R04640, EC 5.3.1.16). Catalysed by phosphoribosylformimino-5-aminoimidazole carboxamide ribotide isomerase: hisA (lp_2556).
(5) N-(5'-Phospho-D-1'-ribulosylformimino)-5-amino-1-(5''-phospho-D-ribosyl)-4-imidazolecarboxamide => D-erythro-1-(Imidazol-4-yl)glycerol 3-phosphate. N-(5'-Phospho-D-1'-ribulosylformimino)-5-amino-1-(5''-phospho-D-ribosyl)-4-imidazolecarboxamide + L-Glutamine <=> D-erythro-1-(Imidazol-4-yl)glycerol 3-phosphate + 1-(5'-Phosphoribosyl)-5-amino-4-imidazolecarboxamide + L-Glutamate (R04558, EC 4.3.2.10). Catalysed by imidazole glycerol-phosphate synthase subunit HisF: hisF (lp_2554); imidazole glycerol-phosphate synthase subunit HisH: hisH (lp_2557).
(6) D-erythro-1-(Imidazol-4-yl)glycerol 3-phosphate => 3-(Imidazol-4-yl)-2-oxopropyl phosphate. D-erythro-1-(Imidazol-4-yl)glycerol 3-phosphate <=> 3-(Imidazol-4-yl)-2-oxopropyl phosphate + H2O (R03457, EC 4.2.1.19). Catalysed by imidazoleglycerol-phosphate dehydratase: hisB (lp_2558).
(7) 3-(Imidazol-4-yl)-2-oxopropyl phosphate <=> L-Histidinol phosphate. L-Histidinol phosphate + 2-Oxoglutarate <=> 3-(Imidazol-4-yl)-2-oxopropyl phosphate + L-Glutamate (R03243, EC 2.6.1.9). Catalysed by histidinol-phosphate aminotransferase: hisC (lp_2551).
(8) L-Histidinol phosphate => L-Histidinol. L-Histidinol phosphate + H2O <=> L-Histidinol + Orthophosphate (R03013, EC 3.1.3.15). Catalysed by histidinol-phosphatase (PHP family): hisK (lp_2563).
(9) L-Histidinol => L-Histidinal. L-Histidinol + NAD+ <=> L-Histidinal + NADH + H+ (R03012, EC 1.1.1.23). Catalysed by histidinol dehydrogenase: hisD (lp_2559).
(10) L-Histidinal => L-Histidine. L-Histidinal + H2O + NAD+ <=> L-Histidine + NADH + H+ (R01163, EC 1.1.1.23). Catalysed by histidinol dehydrogenase: hisD.

[Further reactions]
  Urocanate => Dihydrourocanate. Dihydrourocanate + Acceptor <=> Urocanate + Reduced acceptor (R10330, EC 1.3.99.33). Catalysed by urocanate reductase: lp_1425.

Name of this pathway: Histidine metabolism - Lactiplantibacillus plantarum WCFS1
KEGG pathway lpl00340
Class: Metabolism > Amino acid metabolism

[Modules complete in this genome]
  Histidine biosynthesis, PRPP => histidine (M00026)
